One subsystem of RA5 (SystemsBioinformatics/pub-data), a genome-scale metabolic model of Pseudomonas putida KT2440: 28 reactions and 54 genes.

reaction | equation | compartment | EC | gene rule | PMID
D-glucose:quinone 1-oxidoreductase | D-Glucose + Quinone <=> D-Glucono-1,5-lactone + Hydroquinone (C15603) | system | 1.1.5.9 | PP_1661 | -
beta-D-Glucose:NAD+ 1-oxoreductase | NAD+ + beta-D-Glucose <=> NADH + H+ + D-Glucono-1,5-lactone | system | 1.1.1.47 | PP_1914 or PP_2783 or PP_1946 or PP_1953 or PP_1852 or PP_3926 or PP_3073 or PP_2784 or PP_2723 or PP_1817 or PP_3547 or PP_2794 or PP_2002 or PP_1951 or PP_2214 or PP_2503 or PP_2540 or PP_2175 or PP_1708 or PP_1745 or PP_3972 or PP_2881 or PP_1274 or PP_2737 | -
beta-D-Glucose:NADP+ 1-oxoreductase | NADP+ + beta-D-Glucose <=> NADPH + H+ + D-Glucono-1,5-lactone | system | 1.1.1.47 | PP_1914 or PP_2783 or PP_1946 or PP_1953 or PP_1852 or PP_3926 or PP_3073 or PP_2784 or PP_2723 or PP_1817 or PP_3547 or PP_2794 or PP_2002 or PP_1951 or PP_2214 or PP_2503 or PP_2540 or PP_2175 or PP_1708 or PP_1745 or PP_3972 or PP_2881 or PP_1274 or PP_2737 | -
D-glucose:ubiquinone oxidoreductase | D-Glucose + Ubiquinone <=> D-Glucono-1,5-lactone + Ubiquinol | system | 1.1.5.2 | PP_1444 or PP_3569 | -
ATP:D-ribose 5-phosphotransferase | ATP + D-Ribose <=> ADP + D-Ribose 5-phosphate | system | 2.7.1.15 | PP_2458 | -
ATP:D-ribose-5-phosphate diphosphotransferase | ATP + D-Ribose 5-phosphate <=> AMP + 5-Phospho-alpha-D-ribose 1-diphosphate | system | 2.7.6.1 | PP_0722 or PP_2744 | -
D-ribose-5-phosphate aldose-ketose-isomerase | D-Ribose 5-phosphate <=> D-Ribulose 5-phosphate | system | 5.3.1.6 | PP_5150 | -
6-phospho-D-gluconate:NADP+ 2-oxidoreductase (decarboxylating) | NADP+ + 6-Phospho-D-gluconate <=> NADPH + CO2 + H+ + D-Ribulose 5-phosphate | system | 1.1.1.44, 1.1.1.351 | PP_4043 | -
D-Ribulose-5-phosphate 3-epimerase | D-Ribulose 5-phosphate <=> D-Xylulose 5-phosphate | system | 5.1.3.1 | PP_0415 | -
sedoheptulose-7-phosphate:D-glyceraldehyde-3-phosphate glycolaldehyde transferase | D-Glyceraldehyde 3-phosphate + Sedoheptulose 7-phosphate <=> D-Ribose 5-phosphate + D-Xylulose 5-phosphate | system | 2.2.1.1 | PP_4965 | -
D-Ribose 1,5-phosphomutase | alpha-D-Ribose 1-phosphate <=> D-Ribose 5-phosphate | system | 5.4.2.2, 5.4.2.7 | PP_3578 or PP_5288 or PP_1777 | -
beta-D-Fructose 6-phosphate:D-glyceraldehyde-3-phosphate glycolaldehyde transferase | D-Glyceraldehyde 3-phosphate + beta-D-Fructose 6-phosphate <=> D-Xylulose 5-phosphate + D-Erythrose 4-phosphate | system | 2.2.1.1 | PP_4965 | -
sedoheptulose-7-phosphate:D-glyceraldehyde-3-phosphate glyceronetransferase | D-Glyceraldehyde 3-phosphate + Sedoheptulose 7-phosphate <=> D-Erythrose 4-phosphate + beta-D-Fructose 6-phosphate | system | 2.2.1.2 | PP_2168 | -
6-phospho-D-gluconate:NAD+ 2-oxidoreductase (decarboxylating) | NAD+ + 6-Phospho-D-gluconate <=> NADH + CO2 + H+ + D-Ribulose 5-phosphate | system | 1.1.1.343, 1.1.1.351 | PP_4043 | -
ATP:D-Gluconate 6-phosphotransferase | ATP + D-Gluconic acid <=> ADP + 6-Phospho-D-gluconate | system | 2.7.1.12 | PP_3416 | -
6-Phospho-2-dehydro-D-gluconate:NAD+ 2-oxidoreductase | NAD+ + 6-Phospho-D-gluconate <=> NADH + H+ + 6-Phospho-2-dehydro-D-gluconate | system | 1.1.1.43 | PP_3376 or PP_1261 | -
6-phospho-D-gluconate:NADP+ 2-oxidoreductase | NADP+ + 6-Phospho-D-gluconate <=> NADPH + H+ + 6-Phospho-2-dehydro-D-gluconate | system | 1.1.1.43 | PP_3376 or PP_1261 | -
ATP:2-dehydro-D-gluconate 6-phosphate | ATP + 2-Keto-D-gluconic acid <=> ADP + 6-Phospho-2-dehydro-D-gluconate | system | 2.7.1.13 | PP_3378 | -
6-Phospho-D-glucono-1,5-lactone lactonohydrolase | H2O + D-Glucono-1,5-lactone 6-phosphate <=> 6-Phospho-D-gluconate | system | 3.1.1.31 | PP_1023 or PP_2021 | -
6-Phospho-D-gluconate hydro-lyase(2-dehydro-3-deoxy-6-phospho-D-gluconate-forming) | 6-Phospho-D-gluconate <=> H2O + 2-Dehydro-3-deoxy-6-phospho-D-gluconate | system | 4.2.1.12 | PP_1010 | -
2-dehydro-3-deoxy-6-phospho-D-gluconate D-glyceraldehyde-3-phosphate-lyase (pyruvate-forming) | 2-Dehydro-3-deoxy-6-phospho-D-gluconate <=> Pyruvate + D-Glyceraldehyde 3-phosphate | system | 4.1.2.14, 4.1.2.55 | PP_1024 | -
D-gluconate:NADP+ 2-oxidoreductase | NADP+ + D-Gluconic acid <=> NADPH + H+ + 2-Keto-D-gluconic acid | system | 1.1.1.215 | PP_3376 or PP_1261 | -
D-Gluconate:(acceptor) 2-oxidoreductase | FAD + D-Gluconic acid <=> FADH2 + 2-Keto-D-gluconic acid | system | 1.1.99.3 | PP_3383 or PP_3384 | -
beta-D-glucose-6-phosphate:NADP+ 1-oxoreductase | NADP+ + beta-D-Glucose 6-phosphate <=> NADPH + H+ + D-Glucono-1,5-lactone 6-phosphate | system | 1.1.1.49, 1.1.1.363 | PP_5351 or PP_1022 or PP_4042 | -
beta-D-glucose-6-phosphate:NAD+ 1-oxidoreductase | NAD+ + beta-D-Glucose 6-phosphate <=> NADH + H+ + D-Glucono-1,5-lactone 6-phosphate | system | 1.1.1.363, 1.1.1.388 | PP_5351 or PP_1022 or PP_4042 | -
Deoxyribokinase | ADP + 2-Deoxy-D-ribose 5-phosphate <=> ATP + Deoxyribose | system | 2.7.1.15 | PP_2458 | -
ATP:ribose-1,5-bisphosphate phosphotransferase | ATP + D-Ribose 1,5-bisphosphate => ADP + 5-Phospho-alpha-D-ribose 1-diphosphate | system | 2.7.4.23 | PP_4469 | -
ATP:(R)-glycerate 2-phosphotransferase | ATP + D-Glycerate <=> ADP + 2-Phospho-D-glycerate | system | 2.7.1.165 | PP_3178 or PP_4300 | -

Subsystem: Pentose phosphate pathway